Streptomycin biosynthesis in an organism or community that the file does not name
Subsystem of gapfilled_cpd15793_c0 (C-CoMP-STC/GEM-mit1002), a genome-scale metabolic model of an organism or community that the file does not name. It holds 6 reactions and 7 genes.
The model file names no subsystems; reactions are grouped by the subsystem or pathway that their identifiers have in BiGG, VMH, KEGG or MetaCyc, so a group may be only a fragment of its pathway.

1. dTTP:alpha-D-glucose-1-phosphate thymidylyltransferase, EC 2.7.7.24
   Glucose-1-phosphate + TTP → PPi + dTDPglucose  (cytosol)
   Genes: 3444

2. dTDPglucose 4,6-hydro-lyase, EC 4.2.1.46
   dTDPglucose → H2O + dTDP-4-oxo-6-deoxy-D-glucose  (cytosol)
   Genes: 2737 or 3441

3. dTDP-4-dehydro-6-deoxy-D-glucose 3,5-epimerase, EC 5.1.3.13
   dTDP-4-oxo-6-deoxy-D-glucose ⇌ dTDP-4-oxo-L-rhamnose  (cytosol)
   Genes: 3443

4. dTDP-6-deoxy-L-mannose:NADP+ 4-oxidoreductase, EC 1.1.1.133
   NADP + dTDP-rhamnose ⇌ NADPH + H+ + dTDP-4-oxo-L-rhamnose  (cytosol)
   Genes: 3442

5. 1D-myo-Inositol 3-phosphate phosphohydrolase, EC 3.1.3.25
   H2O + Inositol 3-phosphate → Phosphate + L-Inositol  (cytosol)
   Genes: 2709

6. ATP:D-glucose 6-phosphotransferase, EC 2.7.1.1, 2.7.1.2
   ATP + D-Glucose → ADP + H+ + D-glucose-6-phosphate  (cytosol)
   Genes: 2321